Pentose and glucuronate interconversions in Haemophilus influenzae CGSHiCZ412602
Subsystem of 1295140.4 (emmamglass/PATHGENN), a genome-scale metabolic model of Haemophilus influenzae CGSHiCZ412602. It holds 7 reactions and 7 genes.
The model file names no subsystems; reactions are grouped by the subsystem or pathway that their identifiers have in BiGG, VMH, KEGG or MetaCyc, so a group may be only a fragment of its pathway.
The model names genes by KEGG entries, such as hia:H733_1635. These are probably homologs, not this organism's own genes.

reaction | equation | compartment | EC | gene rule | PMID
rxn38117_c: GALU | UTP + Glucose-1-phosphate <=> UDP-glucose + PPi | cytosol | 2.7.7.9 | hia:H733_1635 | -
rxn03885_c: D-mannonate hydro-lyase | D-Mannonate => 2-keto-3-deoxygluconate + H2O | cytosol | 4.2.1.8 | hia:H733_0681 | -
rxn01124_c: 2-Dehydro-3-deoxy-D-gluconate:NAD+ 5-oxidoreductase | NAD + 2-keto-3-deoxygluconate <=> 2,5-Diketo-3-deoxy-D-gluconate + NADH + H+ | cytosol | 1.1.1.125, 1.1.1.127 | swa:A284_11480 | -
rxn38835_c: D-xylose aldose-ketose-isomerase | alpha-D-Xylose <=> D-Lyxulose | cytosol | 5.3.1.5 | hia:H733_1343 | -
rxn32122_c: Xylulokinase | ATP + D-Lyxulose <=> ADP + H+ + D-Xylulose5-phosphate | cytosol | 2.7.1.17 | elm:ELI_1592 or hia:H733_1342 | -
rxn15213_c: D-glucuronate aldose-ketose-isomerase | beta-D-Glucuronic acid <=> D-Fructuronate | cytosol | 5.3.1.12 | hia:H733_0688 | -
rxn15293_c: D-Galacturonate aldose-ketose-isomerase | galacturonate <=> D-Tagaturonate | cytosol | 5.3.1.12 | hia:H733_0688 | -